toluene degradation to benzoate in an organism or community that the file does not name
Subsystem of Mada85 (Talon-Jost/SynCom), a genome-scale metabolic model of an organism or community that the file does not name. It holds 8 reactions and 8 genes.

reaction | equation | compartment | EC | gene rule | PMID
rxn00957_c0: 4-hydroxybenzaldehyde:NAD+ oxidoreductase | H2O + NAD + p-Hydroxybenzaldehyde <-> 2 H+ + NADH + 4-Hydroxybenzoate | cytosol | 1.2.1.28 | gnl_DSMZ_unitig_0_quiver_consensus_1029169_1030584 or gnl_DSMZ_unitig_0_quiver_consensus_1041506_1042924 or gnl_DSMZ_unitig_0_quiver_consensus_2522823_2521333 or gnl_DSMZ_unitig_0_quiver_consensus_2972428_2973930 or gnl_DSMZ_unitig_0_quiver_consensus_3159363_3157924 | -
rxn01032_c0: Benzaldehyde:NAD+ oxidoreductase | H2O + NAD + Benzaldehyde <-> 2 H+ + NADH + Benzoate | cytosol | 1.2.1.29 | gnl_DSMZ_unitig_0_quiver_consensus_1029145_1030572 or gnl_DSMZ_unitig_0_quiver_consensus_1041506_1042924 or gnl_DSMZ_unitig_0_quiver_consensus_1611197_1609722 or gnl_DSMZ_unitig_0_quiver_consensus_2522823_2521333 or gnl_DSMZ_unitig_0_quiver_consensus_2972428_2973930 or gnl_DSMZ_unitig_0_quiver_consensus_3159363_3157924 | -
rxn01902_c0: Phenylethylalcohol:NAD+ oxidoreductase | NAD + 2-phenylethanol <-> H+ + NADH + alpha-Tolualdehyde | cytosol | 1.1.1.1 | gnl_DSMZ_unitig_0_quiver_consensus_2972140_2971001 | -
rxn02996_c0: 4-Hydroxyphenylethanol:NAD+ oxidoreductase | NAD + Tyrosol <-> H+ + NADH + 4-Hydroxyphenylacetaldehyde | cytosol | 1.1.1.1 | gnl_DSMZ_unitig_0_quiver_consensus_2972140_2971001 | -
rxn03601_c0: p-Methylbenzaldehyde:NADP+ oxidoreductase | H2O + NADP + p-Tolualdehyde <-> 2 H+ + NADPH + Toluate | cytosol | 1.2.1.28 | gnl_DSMZ_unitig_0_quiver_consensus_1029169_1030584 or gnl_DSMZ_unitig_0_quiver_consensus_1041506_1042924 or gnl_DSMZ_unitig_0_quiver_consensus_2522823_2521333 or gnl_DSMZ_unitig_0_quiver_consensus_2972428_2973930 | -
rxn03934_c0: rxn03934 | H2O + NADP + o-Tolualdehyde <-> 2 H+ + NADPH + o-Toluate | cytosol | 1.2.1.28 | gnl_DSMZ_unitig_0_quiver_consensus_1029169_1030584 or gnl_DSMZ_unitig_0_quiver_consensus_1041506_1042924 or gnl_DSMZ_unitig_0_quiver_consensus_2522823_2521333 or gnl_DSMZ_unitig_0_quiver_consensus_2972428_2973930 | -
rxn03935_c0: rxn03935 | H2O + NADP + m-Tolualdehyde <-> 2 H+ + NADPH + m-toluate | cytosol | 1.2.1.28 | gnl_DSMZ_unitig_0_quiver_consensus_1029169_1030584 or gnl_DSMZ_unitig_0_quiver_consensus_1041506_1042924 or gnl_DSMZ_unitig_0_quiver_consensus_2522823_2521333 or gnl_DSMZ_unitig_0_quiver_consensus_2972428_2973930 | -
rxn07482_c0: 3-hydroxybenzaldehyde:NAD+ oxidoreductase | H2O + NAD + 3-Hydroxybenzaldehyde <-> 2 H+ + NADH + 3-Hydroxybenzoate | cytosol | 1.2.1.28 | gnl_DSMZ_unitig_0_quiver_consensus_1029169_1030584 or gnl_DSMZ_unitig_0_quiver_consensus_1041506_1042924 or gnl_DSMZ_unitig_0_quiver_consensus_2522823_2521333 or gnl_DSMZ_unitig_0_quiver_consensus_2972428_2973930 or gnl_DSMZ_unitig_0_quiver_consensus_3159363_3157924 | -

Genes: gnl_DSMZ_unitig_0_quiver_consensus_1029169_1030584, gnl_DSMZ_unitig_0_quiver_consensus_1041506_1042924, gnl_DSMZ_unitig_0_quiver_consensus_2522823_2521333, gnl_DSMZ_unitig_0_quiver_consensus_2972428_2973930, gnl_DSMZ_unitig_0_quiver_consensus_3159363_3157924, gnl_DSMZ_unitig_0_quiver_consensus_1029145_1030572, gnl_DSMZ_unitig_0_quiver_consensus_1611197_1609722, gnl_DSMZ_unitig_0_quiver_consensus_2972140_2971001